One subsystem of AGORA2 Streptococcus mutans AC4446, a genome-scale metabolic model of Streptococcus mutans AC4446, version 2.01: 32 reactions and 53 genes.

- H2O + Salicin 6-phosphate -> 2-(Hydroxymethyl)phenol + D-Glucose 6-phosphate in the cytosol. 6-phospho-beta-glucosidase (EC 3.2.1.86), encoded by D819_RS04890 or D819_RS05385 or WP_002278115.1 or WP_002264532.1 or WP_002277972.1 or D819_RS02850.
- D-Glucose 6-phosphate <-> beta-D-glucose 6-phosphate in the cytosol. alpha-D-Glucose 6-phosphate ketol-isomerase (EC 5.3.1.9), encoded by WP_002278080.1 or D819_RS05725.
- beta-D-glucose 6-phosphate <-> D-Fructose 6-phosphate in the cytosol. beta-D-Glucose 6-phosphate ketol-isomerase (EC 5.3.1.9), encoded by D819_RS05725 or WP_002278080.1.
- ATP + D-Fructose 6-phosphate -> ADP + D-Fructose 1,6-bisphosphate + H+ in the cytosol. Phosphofructokinase (EC 2.7.1.11), encoded by D819_RS04450.
- D-Fructose 1,6-bisphosphate <-> Dihydroxyacetone phosphate + Glyceraldehyde 3-phosphate in the cytosol. Fructose-Bisphosphate Aldolase (EC 4.1.2.13), encoded by D819_RS09185.
- Dihydroxyacetone phosphate <-> Glyceraldehyde 3-phosphate in the cytosol. Triose-Phosphate Isomerase (EC 5.3.1.1), encoded by D819_RS06630.
- Glyceraldehyde 3-phosphate + H2O + NADP+ -> 3-Phospho-D-glycerate + 2 H+ + NADPH in the cytosol. glyceraldehyde-3-phosphate dehydrogenase (NADP+) irreversible, encoded by D819_RS06795.
- 3-Phospho-D-glycerate + ATP <-> 3-Phospho-D-glyceroyl phosphate + ADP in the cytosol. Phosphoglycerate Kinase (EC 2.7.2.3), encoded by D819_RS08115 or WP_002262488.1.
- Glyceraldehyde 3-phosphate + NAD+ + phosphate <-> 3-Phospho-D-glyceroyl phosphate + H+ + NADH in the cytosol. Glyceraldehyde-3-Phosphate Dehydrogenase (EC 1.2.1.12, 1.2.1.59), encoded by D819_RS09245 or D819_RS08120.
- Glyceraldehyde 3-phosphate + NADP+ + phosphate <-> 3-Phospho-D-glyceroyl phosphate + H+ + NADPH in the cytosol. D-Glyceraldehyde-3-phosphate:NADP+ oxidoreductase(phosphorylating) (EC 1.2.1.13, 1.2.1.59), encoded by D819_RS00965.
- D-Glycerate 2-phosphate <-> 3-Phospho-D-glycerate in the cytosol. Phosphoglycerate Mutase (EC 5.4.2.1, 5.4.2.11, 5.4.2.12), encoded by D819_RS07110 or WP_002273882.1 or WP_002266085.1.
- D-Fructose 1,6-bisphosphate + H2O -> D-Fructose 6-phosphate + phosphate in the cytosol. Fructose-Bisphosphatase (EC 3.1.3.11), encoded by D819_RS03350.
- D-Glucose 6-phosphate <-> D-Fructose 6-phosphate in the cytosol. Glucose-6-Phosphate Isomerase (EC 5.3.1.9), encoded by WP_002278080.1 or D819_RS05725.
- D-Glucose 1-phosphate <-> D-Glucose 6-phosphate in the cytosol. Phosphoglucomutase (EC 5.4.2.2, 5.4.2.5, 5.4.2.8), encoded by I6L88_RS04035 or D819_RS05000.
- H2O + Salicin 6-phosphate -> 2-(Hydroxymethyl)phenol + beta-D-glucose 6-phosphate in the cytosol. Salicin 6 phosphate glucohydrolase (EC 3.2.1.86), encoded by (D819_RS02850 or WP_002277972.1 or D819_RS04890 or WP_002264532.1 or WP_002278115.1 or D819_RS05385) or (D819_RS02850 or WP_002277972.1 or WP_002278115.1 or WP_002264532.1 or D819_RS05385 or D819_RS04890).
- Arbutin 6-phosphate + H2O -> D-Glucose 6-phosphate + Hydroquinone in the cytosol. Arbutin 6-phosphate glucohydrolase (EC 3.2.1.86), encoded by D819_RS02850 or WP_002277972.1 or D819_RS04890 or WP_002264532.1 or WP_002278115.1 or D819_RS05385.
- Arbutin 6-phosphate + H2O -> beta-D-glucose 6-phosphate + Hydroquinone in the cytosol. Arbutin 6-phosphate glucohydrolase (EC 3.2.1.86), encoded by (D819_RS02850 or WP_002277972.1 or D819_RS04890 or WP_002264532.1 or WP_002278115.1 or D819_RS05385) or (D819_RS02850 or WP_002277972.1 or WP_002264532.1 or WP_002278115.1 or D819_RS05385 or D819_RS04890).
- Acetate + ATP + CoA -> Acetyl-CoA + AMP + Diphosphate in the cytosol. Acetyl Coenzyme A Synthetase (EC 6.2.1.1), no gene assigned.
- S-Acetyldihydrolipoamide + CoA <-> Acetyl-CoA + dihydrolipoamide in the cytosol. pyruvate dehydrogenase (dihydrolipoamide) reversible (EC 2.3.1.12), encoded by D819_RS03630 or D819_RS09060.
- dihydrolipoamide + NAD+ -> H+ + lipoamide + NADH in the cytosol. pyruvate dehydrogenase (dihydrolipoamide dehydrogenase) (EC 1.8.1.4), encoded by D819_RS03615 or D819_RS09055.
- Ethanol + NAD+ <-> Acetaldehyde + H+ + NADH in the cytosol. alcohol dehydrogenase (ethanol) (EC 1.1.1.1, 1.1.1.71), encoded by (D819_RS02160 or D819_RS09000) or (D819_RS09000 or D819_RS02160).
- 6-Phospho-beta-D-glucosyl-(1,4)-D-glucose + H2O -> D-Glucose 6-phosphate + D-glucose in the cytosol. 6-phospho-beta-glucosidase (EC 3.2.1.86), encoded by (D819_RS04890 or WP_002264532.1 or WP_002278115.1 or D819_RS05385 or D819_RS02850 or WP_002277972.1) or (D819_RS02850 or WP_002277972.1 or D819_RS04890 or WP_002278115.1 or WP_002264532.1 or D819_RS05385).
- beta D-glucose <-> D-glucose in the cytosol. aldose 1-epimerase (glucose), reversible (EC 5.1.3.3), encoded by D819_RS02615 or I6L88_RS00900.
- ATP + D-glucose -> ADP + D-Glucose 6-phosphate + H+ in the cytosol. Hexokinase (D-Glucose:ATP) (EC 2.7.1.1, 2.7.1.2), encoded by WP_002262061.1 or D819_RS07340.
- D-Glycerate 2-phosphate <-> H2O + Phosphoenolpyruvate in the cytosol. Enolase (EC 4.2.1.11), encoded by D819_RS04200 or eno.
- ADP + H+ + Phosphoenolpyruvate -> ATP + Pyruvate in the cytosol. Pyruvate Kinase (EC 2.7.1.40), encoded by pyk or D819_RS04455.
- L-lactate + NAD+ <-> H+ + NADH + Pyruvate in the cytosol. L-Lactate Dehydrogenase (EC 1.1.1.27), encoded by (I6L88_RS03870 or D819_RS04835) or (I6L88_RS03870 or D819_RS04835).
- ATP + D-Fructose 1-phosphate -> ADP + D-Fructose 1,6-bisphosphate + H+ in the cytosol. fructose-1-phosphate kinase (EC 2.7.1.56), encoded by ((D819_RS03310 or D819_RS09135 or WP_002277662.1) and (D819_RS05945 or D819_RS09135 or WP_002274351.1 or WP_002277538.1)) or (WP_002266722.1 or D819_RS05870).
- ATP + D-Glucose 1-phosphate + H+ -> ADP alpha-D-glucoside(2-) + Diphosphate in the cytosol. glucose-1-phosphate adenylyltransferase (EC 2.7.7.27), encoded by D819_RS03120 and (D819_RS03115 or I6L88_RS02030).
- ATP + beta D-glucose -> ADP + beta-D-glucose 6-phosphate + H+ in the cytosol. ATPD-glucose 6-phosphotransferase (EC 2.7.1.1), encoded by D819_RS07340 or WP_002262061.1.
- GTP + Oxaloacetate -> CO2 + GDP + Phosphoenolpyruvate in the cytosol. Phosphoenolpyruvate Carboxykinase (GTP) (EC 4.1.1.32), encoded by WP_002277386.1 or D819_RS05010.
- ATP + D-Tagatose 6-phosphate -> ADP + H+ + D-Tagatose 1,6-biphosphate in the cytosol. Phosphofructokinase (EC 2.7.1.11), encoded by ((D819_RS09135 or D819_RS05945 or WP_002274351.1 or WP_002277538.1) and (D819_RS03310 or WP_002277662.1 or D819_RS09135)) or D819_RS04450 or WP_002278002.1 or (D819_RS05870 or WP_002266722.1).

Subsystem: Glycolysis/gluconeogenesis